Miscellaneous in Escherichia coli NCCP15657
Subsystem of AGORA2 Escherichia coli NCCP15657, a genome-scale metabolic model of Escherichia coli NCCP15657, version 2.01. It holds 16 reactions and 31 genes.

- ADP + beta-L-Aldose 1-phosphate <-> ADP-aldose + phosphate in the cytosol. ADP:alpha-D-aldose-1-phosphate adenylyltransferase, encoded by WP_001090348.1.
- Amide + H2O <-> R total + Ammonium in the cytosol. Amide hydrolase, encoded by WP_001295506.1 or WAK_RS0106310.
- 2,3-bisphosphonato-D-glycerate(5-) + ATP + H+ <-> ADP + Cyclic 2,3-bisphospho-D-glycerate + phosphate in the cytosol. cyclic 2,3-diphosphoglycerate synthase, encoded by WP_001219242.1 or WAK_RS0112585.
- L-arginine + Glyceraldehyde 3-phosphate <-> H+ + L-N2-(2-Carboxyethyl)arginine + phosphate in the cytosol. D-Glyceraldehyde 3-phosphate phosphatase, encoded by WAK_RS0114940 or WP_000357259.1.
- CO2 + H2O <-> H+ + Bicarbonate in the cytosol. Carboxylic Acid Dissociation (EC 4.2.1.1), encoded by WAK_RS0118325 or WP_000651599.1 or WAK_RS0102970 or WP_000658652.1. MetaNetX MNXR2856.
- Peptidylproline-(Omega=0) <-> Peptidylproline-(Omega=180) in the cytosol. Peptidylproline Cis-Trans-Isomerase (EC 5.2.1.8), encoded by WP_000969368.1 or WP_000861334.1. Rhea 16240; KEGG R04273.
- N-Substituted-Aminoacyl-tRNA + H2O -> N-Substituted-Amino-Acid + tRNA in the cytosol. Aminoacyl-tRNA Aminoacylhydrolase (EC 3.1.1.29), encoded by WAK_RS0107870. Rhea 54451; KEGG R04238.
- Peptide-2-[3-Carboxy-3-(Methylammonio)Propyl]-L-Histidine + S-Adenosyl-L-homocysteine + H+ <-> Peptide-2-(3-Carboxy-3-Aminopropyl)-L-Histidine + S-Adenosyl-L-methionine in the cytosol. S-Adenosyl-L-Methionine:2- (3-Carboxy-3-Aminopropyl)-L-Histidine Methyltransferase (EC 2.1.1.98), encoded by WP_000068701.1. Rhea 36422; KEGG R04481.
- 2-Hydroxymethylnaphthalene + NAD+ <-> 2-Naphthaldehyde + H+ + NADH in the cytosol. alcohol:NAD+ oxidoreductase, encoded by WAK_RS0109595 or WP_000855625.1 or WAK_RS1000000127250 or WAK_RS0116925 or WAK_RS0100105 or WAK_RS0115520 or WAK_RS0118255 or WP_000737352.1.
- 1-Hydroxymethylnaphthalene + NAD+ <-> 1-Naphthaldehyde + H+ + NADH in the cytosol. alcohol:NAD+ oxidoreductase, encoded by WAK_RS0115520 or WP_000737352.1 or WAK_RS0118255 or WP_000855625.1 or WAK_RS1000000127250 or WAK_RS0109595 or WAK_RS0100105 or WAK_RS0116925.
- H2O + Phosphate monoester <-> H+ + alcohol + phosphate in the cytosol. Orthophosphoric-monoester phosphohydrolase (alkaline optimum), encoded by WP_000114267.1.
- NAD+ + Peptide diphthamide <-> H+ + Nicotinamide + Peptide N-(ADP-D-ribosyl)diphthamide in the cytosol. NAD+:peptide-diphthamide N-(ADP-D-ribosyl)transferase, encoded by WAK_RS0102275 or WP_000477811.1.
- Primary alcohol + NAD+ <-> Aldehyde + H+ + NADH in the cytosol. primary_alcohol:NAD+ oxidoreductase, encoded by WAK_RS0116925 or WAK_RS0100105 or WAK_RS1000000127250 or WP_000855625.1 or WAK_RS0109595 or WP_000737352.1 or WAK_RS0118255 or WAK_RS0115520.
- [Acetyl-CoA carboxylase] phosphate + H2O <-> [Acetyl-CoA carboxylase] + H+ + phosphate in the cytosol. [Acetyl-CoA carboxylase] phosphate phosphohydrolase, encoded by WP_000057866.1 or WP_000482901.1.
- Hydrogen peroxide + methanol -> formaldehyde + 2 H2O in the cytosol. Peroxidase (Multiple Substrates) (EC 1.11.1.21, 1.11.1.6, 1.11.1.7), encoded by (WAK_RS0104915 or WAK_RS0106240) or (WAK_RS0106240 or WP_001199164.1). Rhea 30694; KEGG R00602; MetaNetX MNXR103159.
- Secondary alcohol + NAD+ <-> H+ + Ketone + NADH in the cytosol. Secondary_alcohol:NAD+ oxidoreductase, encoded by WAK_RS0115520 or WAK_RS0118255 or WP_000737352.1 or WAK_RS0109595 or WP_000855625.1 or WAK_RS1000000127250 or WAK_RS0100105 or WAK_RS0116925.